Pathway: Metabolic pathways - Staphylococcus caprae (part 1 of 6)
KEGG pathway scar01100
Organism: Staphylococcus caprae (Prokaryotes > Bacteria > Bacilli > Staphylococcus)
Projected from a reference pathway through KEGG orthologs, so not all of it need apply to this organism.
Class: Pathway map

Fatty acid biosynthesis, elongation (module M00083, complete in this genome)
1. Acetyl-[acyl-carrier protein] + Malonyl-[acyl-carrier protein] <=> Acetoacetyl-[acp]. Acetyl-[acyl-carrier protein] + Malonyl-[acyl-carrier protein] <=> Acetoacetyl-[acp] + CO2 + Acyl-carrier protein (R04355, EC 2.3.1.179). Catalysed by 3-oxoacyl-[acyl-carrier-protein] synthase II: fabF (DWB96_09690).
2. Acetoacetyl-[acp] <=> (3R)-3-Hydroxybutanoyl-[acyl-carrier protein]. (3R)-3-Hydroxybutanoyl-[acyl-carrier protein] + NADP+ <=> Acetoacetyl-[acp] + NADPH + H+ (R04533, EC 1.1.1.100). Catalysed by 3-oxoacyl-[acyl-carrier protein] reductase: DWB96_07985, fabG (DWB96_08230), DWB96_11735.
3. (3R)-3-Hydroxybutanoyl-[acyl-carrier protein] <=> But-2-enoyl-[acyl-carrier protein]. (3R)-3-Hydroxybutanoyl-[acyl-carrier protein] <=> But-2-enoyl-[acyl-carrier protein] + H2O (R04428, EC 4.2.1.59). Catalysed by 3-hydroxyacyl-[acyl-carrier-protein] dehydratase: fabZ (DWB96_04180).
4. But-2-enoyl-[acyl-carrier protein] <=> Butyryl-[acp]. Butyryl-[acp] + NAD+ <=> But-2-enoyl-[acyl-carrier protein] + NADH + H+ (R04429, EC 1.3.1.9). Catalysed by enoyl-[acyl-carrier protein] reductase I: fabI (DWB96_09590). Alternatively: Butyryl-[acp] + NADP+ <=> But-2-enoyl-[acyl-carrier protein] + NADPH + H+ (R04430, EC 1.3.1.10). Catalysed by enoyl-[acyl-carrier protein] reductase I: fabI.
5. Butyryl-[acp] + Malonyl-[acyl-carrier protein] <=> 3-Oxohexanoyl-[acp]. Butyryl-[acp] + Malonyl-[acyl-carrier protein] <=> 3-Oxohexanoyl-[acp] + CO2 + Acyl-carrier protein (R04952, EC 2.3.1.179). Catalysed by 3-oxoacyl-[acyl-carrier-protein] synthase II: fabF.
6. 3-Oxohexanoyl-[acp] <=> (3R)-3-Hydroxyhexanoyl-[acyl-carrier protein]. (3R)-3-Hydroxyhexanoyl-[acyl-carrier protein] + NADP+ <=> 3-Oxohexanoyl-[acp] + NADPH + H+ (R04953, EC 1.1.1.100). Catalysed by 3-oxoacyl-[acyl-carrier protein] reductase: DWB96_07985, fabG, DWB96_11735.
7. (3R)-3-Hydroxyhexanoyl-[acyl-carrier protein] <=> trans-Hex-2-enoyl-[acp]. (3R)-3-Hydroxyhexanoyl-[acyl-carrier protein] <=> trans-Hex-2-enoyl-[acp] + H2O (R04954, EC 4.2.1.59). Catalysed by 3-hydroxyacyl-[acyl-carrier-protein] dehydratase: fabZ.
8. trans-Hex-2-enoyl-[acp] <=> Hexanoyl-[acp]. Hexanoyl-[acp] + NAD+ <=> trans-Hex-2-enoyl-[acp] + NADH + H+ (R04955, EC 1.3.1.9). Catalysed by enoyl-[acyl-carrier protein] reductase I: fabI. Alternatively: Hexanoyl-[acp] + NADP+ <=> trans-Hex-2-enoyl-[acp] + NADPH + H+ (R04956, EC 1.3.1.10). Catalysed by enoyl-[acyl-carrier protein] reductase I: fabI.
9. Hexanoyl-[acp] + Malonyl-[acyl-carrier protein] <=> 3-Oxooctanoyl-[acp]. Hexanoyl-[acp] + Malonyl-[acyl-carrier protein] <=> 3-Oxooctanoyl-[acp] + CO2 + Acyl-carrier protein (R04957, EC 2.3.1.179). Catalysed by 3-oxoacyl-[acyl-carrier-protein] synthase II: fabF.
10. 3-Oxooctanoyl-[acp] <=> (3R)-3-Hydroxyoctanoyl-[acyl-carrier protein]. (3R)-3-Hydroxyoctanoyl-[acyl-carrier protein] + NADP+ <=> 3-Oxooctanoyl-[acp] + NADPH + H+ (R04536, EC 1.1.1.100). Catalysed by 3-oxoacyl-[acyl-carrier protein] reductase: DWB96_07985, fabG, DWB96_11735.
11. (3R)-3-Hydroxyoctanoyl-[acyl-carrier protein] <=> trans-Oct-2-enoyl-[acp]. (3R)-3-Hydroxyoctanoyl-[acyl-carrier protein] <=> trans-Oct-2-enoyl-[acp] + H2O (R04537, EC 4.2.1.59). Catalysed by 3-hydroxyacyl-[acyl-carrier-protein] dehydratase: fabZ.
12. trans-Oct-2-enoyl-[acp] <=> Octanoyl-[acp]. Octanoyl-[acp] + NAD+ <=> trans-Oct-2-enoyl-[acp] + NADH + H+ (R04958, EC 1.3.1.9). Catalysed by enoyl-[acyl-carrier protein] reductase I: fabI. Alternatively: Octanoyl-[acp] + NADP+ <=> trans-Oct-2-enoyl-[acp] + NADPH + H+ (R04959, EC 1.3.1.10). Catalysed by enoyl-[acyl-carrier protein] reductase I: fabI.
13. Octanoyl-[acp] + Malonyl-[acyl-carrier protein] <=> 3-Oxodecanoyl-[acp]. Octanoyl-[acp] + Malonyl-[acyl-carrier protein] <=> 3-Oxodecanoyl-[acp] + CO2 + Acyl-carrier protein (R04960, EC 2.3.1.179). Catalysed by 3-oxoacyl-[acyl-carrier-protein] synthase II: fabF.
14. 3-Oxodecanoyl-[acp] <=> (3R)-3-Hydroxydecanoyl-[acyl-carrier protein]. (3R)-3-Hydroxydecanoyl-[acyl-carrier protein] + NADP+ <=> 3-Oxodecanoyl-[acp] + NADPH (R04534, EC 1.1.1.100). Catalysed by 3-oxoacyl-[acyl-carrier protein] reductase: DWB96_07985, fabG, DWB96_11735.
15. (3R)-3-Hydroxydecanoyl-[acyl-carrier protein] <=> trans-Dec-2-enoyl-[acp]. (3R)-3-Hydroxydecanoyl-[acyl-carrier protein] <=> trans-Dec-2-enoyl-[acp] + H2O (R04535, EC 4.2.1.59). Catalysed by 3-hydroxyacyl-[acyl-carrier-protein] dehydratase: fabZ.
16. trans-Dec-2-enoyl-[acp] <=> Decanoyl-[acp]. Decanoyl-[acp] + NAD+ <=> trans-Dec-2-enoyl-[acp] + NADH + H+ (R04961, EC 1.3.1.9). Catalysed by enoyl-[acyl-carrier protein] reductase I: fabI. Alternatively: Decanoyl-[acp] + NADP+ <=> trans-Dec-2-enoyl-[acp] + NADPH + H+ (R04962, EC 1.3.1.10). Catalysed by enoyl-[acyl-carrier protein] reductase I: fabI.
17. Decanoyl-[acp] + Malonyl-[acyl-carrier protein] <=> 3-Oxododecanoyl-[acp]. Decanoyl-[acp] + Malonyl-[acyl-carrier protein] <=> 3-Oxododecanoyl-[acp] + CO2 + Acyl-carrier protein (R04963, EC 2.3.1.179). Catalysed by 3-oxoacyl-[acyl-carrier-protein] synthase II: fabF.
18. 3-Oxododecanoyl-[acp] <=> (3R)-3-Hydroxydodecanoyl-[acyl-carrier protein]. (3R)-3-Hydroxydodecanoyl-[acyl-carrier protein] + NADP+ <=> 3-Oxododecanoyl-[acp] + NADPH + H+ (R04964, EC 1.1.1.100). Catalysed by 3-oxoacyl-[acyl-carrier protein] reductase: DWB96_07985, fabG, DWB96_11735.
19. (3R)-3-Hydroxydodecanoyl-[acyl-carrier protein] <=> trans-Dodec-2-enoyl-[acp]. (3R)-3-Hydroxydodecanoyl-[acyl-carrier protein] <=> trans-Dodec-2-enoyl-[acp] + H2O (R04965, EC 4.2.1.59). Catalysed by 3-hydroxyacyl-[acyl-carrier-protein] dehydratase: fabZ.
20. trans-Dodec-2-enoyl-[acp] <=> Dodecanoyl-[acyl-carrier protein]. Dodecanoyl-[acyl-carrier protein] + NAD+ <=> trans-Dodec-2-enoyl-[acp] + NADH + H+ (R04724, EC 1.3.1.9). Catalysed by enoyl-[acyl-carrier protein] reductase I: fabI. Alternatively: Dodecanoyl-[acyl-carrier protein] + NADP+ <=> trans-Dodec-2-enoyl-[acp] + NADPH + H+ (R04725, EC 1.3.1.10). Catalysed by enoyl-[acyl-carrier protein] reductase I: fabI.
21. Dodecanoyl-[acyl-carrier protein] + Malonyl-[acyl-carrier protein] <=> 3-Oxotetradecanoyl-[acp]. Dodecanoyl-[acyl-carrier protein] + Malonyl-[acyl-carrier protein] <=> 3-Oxotetradecanoyl-[acp] + CO2 + Acyl-carrier protein (R04726, EC 2.3.1.179). Catalysed by 3-oxoacyl-[acyl-carrier-protein] synthase II: fabF.
22. 3-Oxotetradecanoyl-[acp] <=> (3R)-3-Hydroxytetradecanoyl-[acyl-carrier protein]. (3R)-3-Hydroxytetradecanoyl-[acyl-carrier protein] + NADP+ <=> 3-Oxotetradecanoyl-[acp] + NADPH + H+ (R04566, EC 1.1.1.100). Catalysed by 3-oxoacyl-[acyl-carrier protein] reductase: DWB96_07985, fabG, DWB96_11735.
23. (3R)-3-Hydroxytetradecanoyl-[acyl-carrier protein] <=> trans-Tetradec-2-enoyl-[acp]. (3R)-3-Hydroxytetradecanoyl-[acyl-carrier protein] <=> trans-Tetradec-2-enoyl-[acp] + H2O (R04568, EC 4.2.1.59). Catalysed by 3-hydroxyacyl-[acyl-carrier-protein] dehydratase: fabZ.
24. trans-Tetradec-2-enoyl-[acp] <=> Tetradecanoyl-[acp]. Tetradecanoyl-[acp] + NAD+ <=> trans-Tetradec-2-enoyl-[acp] + NADH + H+ (R04966, EC 1.3.1.9). Catalysed by enoyl-[acyl-carrier protein] reductase I: fabI. Alternatively: Tetradecanoyl-[acp] + NADP+ <=> trans-Tetradec-2-enoyl-[acp] + NADPH + H+ (R04967, EC 1.3.1.10). Catalysed by enoyl-[acyl-carrier protein] reductase I: fabI.
25. Tetradecanoyl-[acp] + Malonyl-[acyl-carrier protein] <=> 3-Oxohexadecanoyl-[acp]. Tetradecanoyl-[acp] + Malonyl-[acyl-carrier protein] <=> 3-Oxohexadecanoyl-[acp] + CO2 + Acyl-carrier protein (R04968, EC 2.3.1.179). Catalysed by 3-oxoacyl-[acyl-carrier-protein] synthase II: fabF.
26. 3-Oxohexadecanoyl-[acp] <=> (3R)-3-Hydroxypalmitoyl-[acyl-carrier protein]. (3R)-3-Hydroxypalmitoyl-[acyl-carrier protein] + NADP+ <=> 3-Oxohexadecanoyl-[acp] + NADPH + H+ (R04543, EC 1.1.1.100). Catalysed by 3-oxoacyl-[acyl-carrier protein] reductase: DWB96_07985, fabG, DWB96_11735.
27. (3R)-3-Hydroxypalmitoyl-[acyl-carrier protein] <=> trans-Hexadec-2-enoyl-[acp]. (3R)-3-Hydroxypalmitoyl-[acyl-carrier protein] <=> trans-Hexadec-2-enoyl-[acp] + H2O (R04544, EC 4.2.1.59). Catalysed by 3-hydroxyacyl-[acyl-carrier-protein] dehydratase: fabZ.
28. trans-Hexadec-2-enoyl-[acp] <=> Hexadecanoyl-[acp]. Hexadecanoyl-[acp] + NAD+ <=> trans-Hexadec-2-enoyl-[acp] + NADH + H+ (R04969, EC 1.3.1.9). Catalysed by enoyl-[acyl-carrier protein] reductase I: fabI. Alternatively: Hexadecanoyl-[acp] + NADP+ <=> trans-Hexadec-2-enoyl-[acp] + NADPH + H+ (R04970, EC 1.3.1.10). Catalysed by enoyl-[acyl-carrier protein] reductase I: fabI.

Citrate cycle (TCA cycle, Krebs cycle) (module M00009, complete in this genome)
1. Acetyl-CoA + Oxaloacetate <=> Citrate. Citrate + CoA <=> Acetyl-CoA + H2O + Oxaloacetate (R00351, EC 2.3.3.1). Catalysed by citrate synthase: DWB96_05915.
2. Citrate <=> Isocitrate. Citrate <=> cis-Aconitate + H2O (R01325, EC 4.2.1.3). Catalysed by aconitate hydratase: acnA (DWB96_07625). Then: Isocitrate <=> cis-Aconitate + H2O (R01900, EC 4.2.1.3). Catalysed by aconitate hydratase: acnA. Alternatively: Citrate <=> Isocitrate (R01324, EC 4.2.1.3). Catalysed by aconitate hydratase: acnA.
3. Isocitrate <=> 2-Oxoglutarate. Isocitrate + NADP+ <=> Oxalosuccinate + NADPH + H+ (R01899, EC 1.1.1.42). Catalysed by isocitrate dehydrogenase: DWB96_05920. Then: Oxalosuccinate <=> 2-Oxoglutarate + CO2 (R00268, EC 1.1.1.42). Catalysed by isocitrate dehydrogenase: DWB96_05920. Alternatively: Isocitrate + NADP+ <=> 2-Oxoglutarate + CO2 + NADPH + H+ (R00267, EC 1.1.1.42). Catalysed by isocitrate dehydrogenase: DWB96_05920.
4. 2-Oxoglutarate + Enzyme N6-(lipoyl)lysine => [Dihydrolipoyllysine-residue succinyltransferase] S-succinyldihydrolipoyllysine. 2-Oxoglutarate + Thiamin diphosphate <=> 3-Carboxy-1-hydroxypropyl-ThPP + CO2 (R00621, EC 1.2.4.2). Catalysed by 2-oxoglutarate dehydrogenase E1 component: DWB96_07210. Then: 3-Carboxy-1-hydroxypropyl-ThPP + Enzyme N6-(lipoyl)lysine <=> [Dihydrolipoyllysine-residue succinyltransferase] S-succinyldihydrolipoyllysine + Thiamin diphosphate (R03316, EC 1.2.4.2). Catalysed by 2-oxoglutarate dehydrogenase E1 component: DWB96_07210. Alternatively: 2-Oxoglutarate + Enzyme N6-(lipoyl)lysine <=> [Dihydrolipoyllysine-residue succinyltransferase] S-succinyldihydrolipoyllysine + CO2 (R01700, EC 1.2.4.2). Catalysed by 2-oxoglutarate dehydrogenase E1 component: DWB96_07210.
5. [Dihydrolipoyllysine-residue succinyltransferase] S-succinyldihydrolipoyllysine => Succinyl-CoA + Enzyme N6-(dihydrolipoyl)lysine. Succinyl-CoA + Enzyme N6-(dihydrolipoyl)lysine <=> CoA + [Dihydrolipoyllysine-residue succinyltransferase] S-succinyldihydrolipoyllysine (R02570, EC 2.3.1.61). Catalysed by 2-oxoglutarate dehydrogenase E2 component (dihydrolipoamide succinyltransferase): sucB (DWB96_07215).
6. Enzyme N6-(dihydrolipoyl)lysine <=> Enzyme N6-(lipoyl)lysine. Enzyme N6-(dihydrolipoyl)lysine + NAD+ <=> Enzyme N6-(lipoyl)lysine + NADH + H+ (R07618, EC 1.8.1.4). Catalysed by dihydrolipoyl dehydrogenase: lpdA (DWB96_06740), lpdA (DWB96_09205).
  Alternative to steps 4-5: 2-Oxoglutarate <=> Succinyl-CoA. 2 Reduced ferredoxin + Succinyl-CoA + CO2 + 2 H+ <=> 2 Oxidized ferredoxin + 2-Oxoglutarate + CoA (R01197, EC 1.2.7.11, 1.2.7.3). Catalysed by 2-oxoglutarate/2-oxoacid ferredoxin oxidoreductase subunit alpha: DWB96_07940; 2-oxoglutarate/2-oxoacid ferredoxin oxidoreductase subunit beta: DWB96_07935.
7. Succinyl-CoA <=> Succinate. ATP + Succinate + CoA <=> ADP + Orthophosphate + Succinyl-CoA (R00405, EC 6.2.1.5). Catalysed by succinyl-CoA synthetase alpha subunit: DWB96_08150; succinyl-CoA synthetase beta subunit: DWB96_08155.
8. Succinate <=> Fumarate. Quinone + Succinate <=> Hydroquinone + Fumarate (R02164, EC 1.3.5.1). Catalysed by succinate dehydrogenase flavoprotein subunit: DWB96_08895; succinate dehydrogenase iron-sulfur subunit: DWB96_08890; succinate dehydrogenase cytochrome b subunit: DWB96_08900.
9. Fumarate <=> (S)-Malate. (S)-Malate <=> Fumarate + H2O (R01082, EC 4.2.1.2). Catalysed by fumarate hydratase, class II: fumC (DWB96_05300).
10. (S)-Malate <=> Oxaloacetate. (S)-Malate + NAD+ <=> Oxaloacetate + NADH + H+ (R00342, EC 1.1.1.37). Catalysed by malate dehydrogenase: mdh (DWB96_10790). Alternatively: (S)-Malate + Quinone <=> Oxaloacetate + Hydroquinone (R00361, EC 1.1.5.4). Catalysed by malate dehydrogenase (quinone): mqo (DWB96_00800), mqo (DWB96_01665), DWB96_02915, mqo (DWB96_13060).

Tetrahydrofolate biosynthesis, GTP => THF (module M00126, complete in this genome)
1. GTP <=> Formamidopyrimidine nucleoside triphosphate. GTP + H2O <=> Formamidopyrimidine nucleoside triphosphate (R00428, EC 3.5.4.16). Catalysed by GTP cyclohydrolase IB: DWB96_11695.
2. Formamidopyrimidine nucleoside triphosphate <=> 2,5-Diaminopyrimidine nucleoside triphosphate. Formamidopyrimidine nucleoside triphosphate + H2O <=> 2,5-Diaminopyrimidine nucleoside triphosphate + Formate (R05046, EC 3.5.4.16). Catalysed by GTP cyclohydrolase IB: DWB96_11695.
3. 2,5-Diaminopyrimidine nucleoside triphosphate <=> 2,5-Diamino-6-(5'-triphosphoryl-3',4'-trihydroxy-2'-oxopentyl)-amino-4-oxopyrimidine (R05048, EC 3.5.4.16). Catalysed by GTP cyclohydrolase IB: DWB96_11695.
4. 2,5-Diamino-6-(5'-triphosphoryl-3',4'-trihydroxy-2'-oxopentyl)-amino-4-oxopyrimidine <=> 7,8-Dihydroneopterin 3'-triphosphate. 7,8-Dihydroneopterin 3'-triphosphate + H2O <=> 2,5-Diamino-6-(5'-triphosphoryl-3',4'-trihydroxy-2'-oxopentyl)-amino-4-oxopyrimidine (R04639, EC 3.5.4.16). Catalysed by GTP cyclohydrolase IB: DWB96_11695.
5. 7,8-Dihydroneopterin 3'-triphosphate <=> Dihydroneopterin phosphate. Reaction R04638. No gene is listed for this step.
6. Dihydroneopterin phosphate <=> 7,8-Dihydroneopterin. Reaction R04621. No gene is listed for this step.
  Alternative to steps 5-6: 7,8-Dihydroneopterin 3'-triphosphate <=> 7,8-Dihydroneopterin. 7,8-Dihydroneopterin 3'-triphosphate + 3 H2O <=> 7,8-Dihydroneopterin + 3 Orthophosphate (R04620, EC 3.1.3.1). Catalysed by alkaline phosphatase: DWB96_01470.
7. 7,8-Dihydroneopterin <=> 6-(Hydroxymethyl)-7,8-dihydropterin. 7,8-Dihydroneopterin <=> Glycolaldehyde + 6-(Hydroxymethyl)-7,8-dihydropterin (R03504, EC 4.1.2.25). Catalysed by 7,8-dihydroneopterin aldolase/epimerase/oxygenase: folB (DWB96_12080).
8. 6-(Hydroxymethyl)-7,8-dihydropterin <=> 6-Hydroxymethyl-7,8-dihydropterin diphosphate. ATP + 6-(Hydroxymethyl)-7,8-dihydropterin <=> AMP + 6-Hydroxymethyl-7,8-dihydropterin diphosphate (R03503, EC 2.7.6.3). Catalysed by 2-amino-4-hydroxy-6-hydroxymethyldihydropteridine diphosphokinase: folK (DWB96_12075).
9. From the product of step 7: 6-(Hydroxymethyl)-7,8-dihydropterin <=> Dihydropteroate. 6-(Hydroxymethyl)-7,8-dihydropterin + 4-Aminobenzoate <=> Dihydropteroate + H2O (R03066, EC 2.5.1.15). Catalysed by dihydropteroate synthase: folP (DWB96_12085).
10. From the product of step 8: 6-Hydroxymethyl-7,8-dihydropterin diphosphate <=> Dihydropteroate. 6-Hydroxymethyl-7,8-dihydropterin diphosphate + 4-Aminobenzoate <=> Diphosphate + Dihydropteroate (R03067, EC 2.5.1.15). Catalysed by dihydropteroate synthase: folP.
11. Dihydropteroate <=> Dihydrofolate. ATP + Dihydropteroate + L-Glutamate <=> ADP + Orthophosphate + Dihydrofolate (R02237, EC 6.3.2.12, 6.3.2.17). Catalysed by dihydrofolate synthase / folylpolyglutamate synthase: DWB96_06065.
12. Dihydrofolate <=> Tetrahydrofolate. Tetrahydrofolate + NAD+ <=> Dihydrofolate + NADH + H+ (R00936, EC 1.5.1.3). Catalysed by dihydrofolate reductase: DWB96_07115. Alternatively: Tetrahydrofolate + NADP+ <=> Dihydrofolate + NADPH + H+ (R00939, EC 1.5.1.3). Catalysed by dihydrofolate reductase: DWB96_07115.

Pentose phosphate pathway (Pentose phosphate cycle) (module M00004, complete in this genome)
1. beta-D-Glucose 6-phosphate <=> D-Glucono-1,5-lactone 6-phosphate. beta-D-Glucose 6-phosphate + NADP+ <=> D-Glucono-1,5-lactone 6-phosphate + NADPH + H+ (R02736, EC 1.1.1.363, 1.1.1.49). Catalysed by glucose-6-phosphate 1-dehydrogenase: DWB96_06795. Alternatively: beta-D-Glucose 6-phosphate + NAD+ <=> D-Glucono-1,5-lactone 6-phosphate + NADH + H+ (R10907, EC 1.1.1.363). Catalysed by glucose-6-phosphate 1-dehydrogenase: DWB96_06795.
2. D-Glucono-1,5-lactone 6-phosphate <=> 6-Phospho-D-gluconate. D-Glucono-1,5-lactone 6-phosphate + H2O <=> 6-Phospho-D-gluconate (R02035, EC 3.1.1.31). Catalysed by 6-phosphogluconolactonase: DWB96_04710.
3. 6-Phospho-D-gluconate <=> D-Ribulose 5-phosphate. 6-Phospho-D-gluconate + NADP+ <=> D-Ribulose 5-phosphate + CO2 + NADPH + H+ (R01528, EC 1.1.1.44). Catalysed by 6-phosphogluconate dehydrogenase: DWB96_06775. Alternatively: 6-Phospho-D-gluconate + NAD+ <=> D-Ribulose 5-phosphate + CO2 + NADH + H+ (R10221, EC 1.1.1.343). Catalysed by 6-phosphogluconate dehydrogenase: DWB96_06775.
4. D-Ribulose 5-phosphate <=> D-Xylulose 5-phosphate (R01529, EC 5.1.3.1). Catalysed by ribulose-phosphate 3-epimerase: DWB96_08285.
5. From the product of step 3: D-Ribulose 5-phosphate <=> D-Ribose 5-phosphate. D-Ribose 5-phosphate <=> D-Ribulose 5-phosphate (R01056, EC 5.3.1.6). Catalysed by ribose 5-phosphate isomerase A: DWB96_03055.
6. D-Ribose 5-phosphate + D-Xylulose 5-phosphate <=> Sedoheptulose 7-phosphate + D-Glyceraldehyde 3-phosphate. Sedoheptulose 7-phosphate + D-Glyceraldehyde 3-phosphate <=> D-Ribose 5-phosphate + D-Xylulose 5-phosphate (R01641, EC 2.2.1.1). Catalysed by transketolase: tkt (DWB96_07660).
7. Sedoheptulose 7-phosphate + D-Glyceraldehyde 3-phosphate <=> D-Erythrose 4-phosphate + D-Fructose 6-phosphate (R08575, EC 2.2.1.2). Catalysed by transaldolase: DWB96_05515.
8. D-Erythrose 4-phosphate + D-Xylulose 5-phosphate <=> D-Fructose 6-phosphate + D-Glyceraldehyde 3-phosphate. D-Fructose 6-phosphate + D-Glyceraldehyde 3-phosphate <=> D-Erythrose 4-phosphate + D-Xylulose 5-phosphate (R01067, EC 2.2.1.1). Catalysed by transketolase: tkt.
9. D-Fructose 6-phosphate <=> alpha-D-Glucose 6-phosphate. alpha-D-Glucose 6-phosphate <=> D-Fructose 6-phosphate (R13199, EC 5.3.1.9). Catalysed by glucose-6-phosphate isomerase: DWB96_09770.
10. alpha-D-Glucose 6-phosphate <=> beta-D-Glucose 6-phosphate (R02739, EC 5.3.1.9). Catalysed by glucose-6-phosphate isomerase: DWB96_09770.

Valine/isoleucine biosynthesis, pyruvate => valine / 2-oxobutanoate => isoleucine (module M00019, complete in this genome)
1. Pyruvate <=> (S)-2-Acetolactate. (S)-2-Acetolactate + CO2 <=> 2 Pyruvate (R00226, EC 2.2.1.6). Catalysed by acetolactate synthase I/II/III large subunit: alsS (DWB96_01765), ilvB (DWB96_04395); acetolactate synthase I/III small subunit: DWB96_04390.
2. (S)-2-Acetolactate <=> 3-Hydroxy-3-methyl-2-oxobutanoic acid (R05071, EC 1.1.1.86). Catalysed by ketol-acid reductoisomerase: DWB96_04385.
3. 3-Hydroxy-3-methyl-2-oxobutanoic acid => (R)-2,3-Dihydroxy-3-methylbutanoate. (R)-2,3-Dihydroxy-3-methylbutanoate + NADP+ <=> 3-Hydroxy-3-methyl-2-oxobutanoic acid + NADPH + H+ (R04440, EC 1.1.1.86). Catalysed by ketol-acid reductoisomerase: DWB96_04385.
  Alternative to steps 2-3: (S)-2-Acetolactate => (R)-2,3-Dihydroxy-3-methylbutanoate. (R)-2,3-Dihydroxy-3-methylbutanoate + NADP+ <=> (S)-2-Acetolactate + NADPH + H+ (R04439, EC 1.1.1.86). Catalysed by ketol-acid reductoisomerase: DWB96_04385.
4. (R)-2,3-Dihydroxy-3-methylbutanoate <=> 3-Methyl-2-oxobutanoic acid. (R)-2,3-Dihydroxy-3-methylbutanoate <=> 3-Methyl-2-oxobutanoic acid + H2O (R04441, EC 4.2.1.9). Catalysed by dihydroxy-acid dehydratase: ilvD (DWB96_04400).
5. 3-Methyl-2-oxobutanoic acid <=> L-Valine. L-Valine + 2-Oxoglutarate <=> 3-Methyl-2-oxobutanoic acid + L-Glutamate (R01214, EC 2.6.1.42). Catalysed by branched-chain amino acid aminotransferase: DWB96_11750.
6. New starting compound: 2-Oxobutanoate <=> (S)-2-Aceto-2-hydroxybutanoate. Pyruvate + 2-Oxobutanoate <=> (S)-2-Aceto-2-hydroxybutanoate + CO2 (R08648, EC 2.2.1.6). Catalysed by acetolactate synthase I/II/III large subunit: alsS, ilvB; acetolactate synthase I/III small subunit: DWB96_04390.
7. (S)-2-Aceto-2-hydroxybutanoate <=> (R)-3-Hydroxy-3-methyl-2-oxopentanoate (R05069, EC 1.1.1.86). Catalysed by ketol-acid reductoisomerase: DWB96_04385.
8. (R)-3-Hydroxy-3-methyl-2-oxopentanoate => (R)-2,3-Dihydroxy-3-methylpentanoate. (R)-2,3-Dihydroxy-3-methylpentanoate + NADP+ <=> (R)-3-Hydroxy-3-methyl-2-oxopentanoate + NADPH + H+ (R05068, EC 1.1.1.86). Catalysed by ketol-acid reductoisomerase: DWB96_04385.
9. (R)-2,3-Dihydroxy-3-methylpentanoate <=> (S)-3-Methyl-2-oxopentanoic acid. (R)-2,3-Dihydroxy-3-methylpentanoate <=> (S)-3-Methyl-2-oxopentanoic acid + H2O (R05070, EC 4.2.1.9). Catalysed by dihydroxy-acid dehydratase: ilvD.
10. (S)-3-Methyl-2-oxopentanoic acid <=> L-Isoleucine. L-Isoleucine + 2-Oxoglutarate <=> (S)-3-Methyl-2-oxopentanoic acid + L-Glutamate (R02199, EC 2.6.1.42). Catalysed by branched-chain amino acid aminotransferase: DWB96_11750.

De novo purine biosynthesis, PRPP + glutamine => IMP (module M00048, complete in this genome)
1. 5-Phospho-alpha-D-ribose 1-diphosphate + L-Glutamine <=> 5-Phosphoribosylamine. 5-Phosphoribosylamine + Diphosphate + L-Glutamate <=> L-Glutamine + 5-Phospho-alpha-D-ribose 1-diphosphate + H2O (R01072, EC 2.4.2.14). Catalysed by amidophosphoribosyltransferase: DWB96_09335.
2. 5-Phosphoribosylamine <=> 5'-Phosphoribosylglycinamide. ATP + 5-Phosphoribosylamine + Glycine <=> ADP + Orthophosphate + 5'-Phosphoribosylglycinamide (R04144, EC 6.3.4.13). Catalysed by phosphoribosylamine---glycine ligase: DWB96_09315.
3. 5'-Phosphoribosylglycinamide <=> 5'-Phosphoribosyl-N-formylglycinamide. 10-Formyltetrahydrofolate + 5'-Phosphoribosylglycinamide <=> Tetrahydrofolate + 5'-Phosphoribosyl-N-formylglycinamide (R04325, EC 2.1.2.2). Catalysed by phosphoribosylglycinamide formyltransferase 1: purN (DWB96_09325).
4. 5'-Phosphoribosyl-N-formylglycinamide <=> 2-(Formamido)-N1-(5'-phosphoribosyl)acetamidine. ATP + 5'-Phosphoribosyl-N-formylglycinamide + L-Glutamine + H2O <=> ADP + Orthophosphate + 2-(Formamido)-N1-(5'-phosphoribosyl)acetamidine + L-Glutamate (R04463, EC 6.3.5.3). Catalysed by phosphoribosylformylglycinamidine synthase subunit PurS: DWB96_09350; phosphoribosylformylglycinamidine synthase subunit PurQ / glutaminase: DWB96_09345; phosphoribosylformylglycinamidine synthase subunit PurL: purL (DWB96_09340).
5. 2-(Formamido)-N1-(5'-phosphoribosyl)acetamidine <=> Aminoimidazole ribotide. ATP + 2-(Formamido)-N1-(5'-phosphoribosyl)acetamidine <=> ADP + Orthophosphate + Aminoimidazole ribotide (R04208, EC 6.3.3.1). Catalysed by phosphoribosylformylglycinamidine cyclo-ligase: DWB96_09330.
6. Aminoimidazole ribotide <=> 5-Carboxyamino-1-(5-phospho-D-ribosyl)imidazole. ATP + Aminoimidazole ribotide + HCO3- <=> ADP + Orthophosphate + 5-Carboxyamino-1-(5-phospho-D-ribosyl)imidazole (R07404, EC 6.3.4.18). Catalysed by 5-(carboxyamino)imidazole ribonucleotide synthase: DWB96_09360.
7. 5-Carboxyamino-1-(5-phospho-D-ribosyl)imidazole <=> 1-(5-Phospho-D-ribosyl)-5-amino-4-imidazolecarboxylate (R07405, EC 5.4.99.18). Catalysed by 5-(carboxyamino)imidazole ribonucleotide mutase: purE (DWB96_09365).
8. 1-(5-Phospho-D-ribosyl)-5-amino-4-imidazolecarboxylate <=> 1-(5'-Phosphoribosyl)-5-amino-4-(N-succinocarboxamide)-imidazole. ATP + 1-(5-Phospho-D-ribosyl)-5-amino-4-imidazolecarboxylate + L-Aspartate <=> ADP + Orthophosphate + 1-(5'-Phosphoribosyl)-5-amino-4-(N-succinocarboxamide)-imidazole (R04591, EC 6.3.2.6). Catalysed by phosphoribosylaminoimidazole-succinocarboxamide synthase: DWB96_09355.
9. 1-(5'-Phosphoribosyl)-5-amino-4-(N-succinocarboxamide)-imidazole <=> 1-(5'-Phosphoribosyl)-5-amino-4-imidazolecarboxamide. 1-(5'-Phosphoribosyl)-5-amino-4-(N-succinocarboxamide)-imidazole <=> Fumarate + 1-(5'-Phosphoribosyl)-5-amino-4-imidazolecarboxamide (R04559, EC 4.3.2.2). Catalysed by adenylosuccinate lyase: DWB96_04765.
10. 1-(5'-Phosphoribosyl)-5-amino-4-imidazolecarboxamide <=> 1-(5'-Phosphoribosyl)-5-formamido-4-imidazolecarboxamide. 10-Formyltetrahydrofolate + 1-(5'-Phosphoribosyl)-5-amino-4-imidazolecarboxamide <=> Tetrahydrofolate + 1-(5'-Phosphoribosyl)-5-formamido-4-imidazolecarboxamide (R04560, EC 2.1.2.3). Catalysed by phosphoribosylaminoimidazolecarboxamide formyltransferase / IMP cyclohydrolase: DWB96_09320.
11. 1-(5'-Phosphoribosyl)-5-formamido-4-imidazolecarboxamide <=> IMP. IMP + H2O <=> 1-(5'-Phosphoribosyl)-5-formamido-4-imidazolecarboxamide (R01127, EC 3.5.4.10). Catalysed by phosphoribosylaminoimidazolecarboxamide formyltransferase / IMP cyclohydrolase: DWB96_09320.

Glycolysis (Embden-Meyerhof pathway), glucose => pyruvate (module M00001, complete in this genome)
1. alpha-D-Glucose <=> alpha-D-Glucose 6-phosphate. ATP + alpha-D-Glucose <=> ADP + alpha-D-Glucose 6-phosphate (R01786, EC 2.7.1.2). Catalysed by glucokinase: DWB96_06575.
2. alpha-D-Glucose 6-phosphate <=> D-Fructose 6-phosphate. Reaction R13199 (DWB96_09770), as in step 9 of module M00004.
3. D-Fructose 6-phosphate <=> D-Fructose 1,6-bisphosphate. ATP + D-Fructose 6-phosphate <=> ADP + D-Fructose 1,6-bisphosphate (R00756, EC 2.7.1.11). Catalysed by 6-phosphofructokinase 1: pfkA (DWB96_05900).
4. D-Fructose 1,6-bisphosphate <=> Glycerone phosphate + D-Glyceraldehyde 3-phosphate (R01068, EC 4.1.2.13). Catalysed by fructose-bisphosphate aldolase, class I: DWB96_01695; fructose-bisphosphate aldolase, class II: DWB96_04050.
5. Glycerone phosphate <=> D-Glyceraldehyde 3-phosphate. D-Glyceraldehyde 3-phosphate <=> Glycerone phosphate (R01015, EC 5.3.1.1). Catalysed by triosephosphate isomerase (TIM): DWB96_10335.
6. D-Glyceraldehyde 3-phosphate <=> 3-Phospho-D-glyceroyl phosphate. D-Glyceraldehyde 3-phosphate + Orthophosphate + NAD+ <=> 3-Phospho-D-glyceroyl phosphate + NADH + H+ (R01061, EC 1.2.1.12, 1.2.1.59). Catalysed by glyceraldehyde 3-phosphate dehydrogenase (phosphorylating): gap (DWB96_10345); glyceraldehyde-3-phosphate dehydrogenase (NAD(P)+) (phosphorylating): gap (DWB96_05950). Alternatively: D-Glyceraldehyde 3-phosphate + Orthophosphate + NADP+ <=> 3-Phospho-D-glyceroyl phosphate + NADPH + H+ (R01063, EC 1.2.1.59). Catalysed by glyceraldehyde-3-phosphate dehydrogenase (NAD(P)+) (phosphorylating): gap.
7. 3-Phospho-D-glyceroyl phosphate <=> 3-Phospho-D-glycerate. ATP + 3-Phospho-D-glycerate <=> ADP + 3-Phospho-D-glyceroyl phosphate (R01512, EC 2.7.2.3). Catalysed by phosphoglycerate kinase: pgk (DWB96_10340).
8. 3-Phospho-D-glycerate <=> 2-Phospho-D-glycerate. 2-Phospho-D-glycerate <=> 3-Phospho-D-glycerate (R01518, EC 5.4.2.11, 5.4.2.12). Catalysed by 2,3-bisphosphoglycerate-dependent phosphoglycerate mutase: DWB96_02610, DWB96_12580; 2,3-bisphosphoglycerate-independent phosphoglycerate mutase: DWB96_10330.
9. 2-Phospho-D-glycerate <=> Phosphoenolpyruvate. 2-Phospho-D-glycerate <=> Phosphoenolpyruvate + H2O (R00658, EC 4.2.1.11). Catalysed by enolase 1/2/3: DWB96_10325.
10. Phosphoenolpyruvate <=> Pyruvate. ATP + Pyruvate <=> ADP + Phosphoenolpyruvate (R00200, EC 2.7.1.40). Catalysed by pyruvate kinase: pyk (DWB96_05905).

Methionine biosynthesis, aspartate => homoserine => methionine (module M00017, complete in this genome)
1. L-Aspartate <=> 4-Phospho-L-aspartate. ATP + L-Aspartate <=> ADP + 4-Phospho-L-aspartate (R00480, EC 2.7.2.4). Catalysed by aspartate kinase: DWB96_07410, DWB96_07735.
2. 4-Phospho-L-aspartate <=> L-Aspartate 4-semialdehyde. L-Aspartate 4-semialdehyde + Orthophosphate + NADP+ <=> 4-Phospho-L-aspartate + NADPH + H+ (R02291, EC 1.2.1.11). Catalysed by aspartate-semialdehyde dehydrogenase: DWB96_07405.
3. L-Aspartate 4-semialdehyde <=> L-Homoserine. L-Homoserine + NAD+ <=> L-Aspartate 4-semialdehyde + NADH + H+ (R01773, EC 1.1.1.3). Catalysed by homoserine dehydrogenase: DWB96_07730. Alternatively: L-Homoserine + NADP+ <=> L-Aspartate 4-semialdehyde + NADPH + H+ (R01775, EC 1.1.1.3). Catalysed by homoserine dehydrogenase: DWB96_07730.
4. L-Homoserine <=> O-Succinyl-L-homoserine. Succinyl-CoA + L-Homoserine <=> CoA + O-Succinyl-L-homoserine (R01777, EC 2.3.1.46). Catalysed by homoserine O-acetyltransferase/O-succinyltransferase: DWB96_00060.
5. O-Succinyl-L-homoserine <=> L-Cystathionine. O-Succinyl-L-homoserine + L-Cysteine <=> L-Cystathionine + Succinate (R03260, EC 2.5.1.48). Catalysed by cystathionine gamma-synthase: DWB96_12820.
6. From the product of step 3: L-Homoserine <=> O-Phospho-L-homoserine. ATP + L-Homoserine <=> ADP + O-Phospho-L-homoserine (R01771, EC 2.7.1.39). Catalysed by homoserine kinase: DWB96_07720.
7. O-Phospho-L-homoserine <=> L-Cystathionine. Reaction R13363. No gene is listed for this step.
8. L-Cystathionine <=> L-Homocysteine. L-Cystathionine + H2O <=> L-Homocysteine + Ammonia + Pyruvate (R01286, EC 4.4.1.13). Catalysed by cysteine-S-conjugate beta-lyase: DWB96_12825.
9. L-Homocysteine <=> L-Methionine. 5-Methyltetrahydrofolate + L-Homocysteine <=> Tetrahydrofolate + L-Methionine (R00946, EC 2.1.1.13). Catalysed by methionine synthase / methylenetetrahydrofolate reductase (NADH): DWB96_12830. Alternatively: 5-Methyltetrahydropteroyltri-L-glutamate + L-Homocysteine <=> Tetrahydropteroyltri-L-glutamate + L-Methionine (R04405, EC 2.1.1.14). Catalysed by 5-methyltetrahydropteroyltriglutamate--homocysteine methyltransferase: metE (DWB96_12835).

Riboflavin biosynthesis, plants and bacteria, GTP => riboflavin/FMN/FAD (module M00125, complete in this genome)
1. GTP <=> 2,5-Diamino-6-(5-phospho-D-ribosylamino)pyrimidin-4(3H)-one. GTP + 4 H2O <=> Formate + 2,5-Diamino-6-(5-phospho-D-ribosylamino)pyrimidin-4(3H)-one + 2 Orthophosphate (R00425, EC 3.5.4.25). Catalysed by 3,4-dihydroxy 2-butanone 4-phosphate synthase / GTP cyclohydrolase II: ribB (DWB96_05560).
2. 2,5-Diamino-6-(5-phospho-D-ribosylamino)pyrimidin-4(3H)-one <=> 5-Amino-6-(5'-phosphoribosylamino)uracil. 2,5-Diamino-6-(5-phospho-D-ribosylamino)pyrimidin-4(3H)-one + H2O <=> 5-Amino-6-(5'-phosphoribosylamino)uracil + Ammonia (R03459, EC 3.5.4.26). Catalysed by diaminohydroxyphosphoribosylaminopyrimidine deaminase / 5-amino-6-(5-phosphoribosylamino)uracil reductase: ribD (DWB96_05550).
3. 5-Amino-6-(5'-phosphoribosylamino)uracil <=> 5-Amino-6-(5'-phospho-D-ribitylamino)uracil. 5-Amino-6-(5'-phospho-D-ribitylamino)uracil + NADP+ <=> 5-Amino-6-(5'-phosphoribosylamino)uracil + NADPH + H+ (R03458, EC 1.1.1.193). Catalysed by diaminohydroxyphosphoribosylaminopyrimidine deaminase / 5-amino-6-(5-phosphoribosylamino)uracil reductase: ribD.
4. 5-Amino-6-(5'-phospho-D-ribitylamino)uracil <=> 5-Amino-6-(1-D-ribitylamino)uracil. 5-Amino-6-(5'-phospho-D-ribitylamino)uracil + H2O <=> 5-Amino-6-(1-D-ribitylamino)uracil + Orthophosphate (R07280, EC 3.1.3.104). Catalysed by 5-amino-6-(5-phospho-D-ribitylamino)uracil phosphatase: DWB96_09725.
5. New starting compound: D-Ribulose 5-phosphate <=> L-3,4-Dihydroxybutan-2-one 4-phosphate. D-Ribulose 5-phosphate <=> L-3,4-Dihydroxybutan-2-one 4-phosphate + Formate (R07281, EC 4.1.99.12). Catalysed by 3,4-dihydroxy 2-butanone 4-phosphate synthase / GTP cyclohydrolase II: ribB.
